One subsystem of 699035.5 (emmamglass/PATHGENN), a genome-scale metabolic model of Clostridioides difficile M120: 7 reactions and 4 genes.
The model file names no subsystems; reactions are grouped by the subsystem or pathway that their identifiers have in BiGG, VMH, KEGG or MetaCyc, so a group may be only a fragment of its pathway.
Identifiers like psyt:DSAG12_01122 are KEGG genes, often of other species, which seem to stand in for this genome's matching genes.

1. Isovaleryl-Coa Dehydrogenase, EC 1.3.8.4, 1.3.99.10, 1.3.99.3
   Isovaleryl-CoA + FAD ⇌ Dimethylacryloyl-CoA + FADH2  (cytosol)
   Genes: psyt:DSAG12_01122

2. Methylmalonyl-Coa Epimerase, EC 5.1.99.1
   L-methylmalonyl-CoA ⇌ D-methylmalonyl-CoA  (cytosol)
   Genes: panc:E2636_18795

3. (S)-Methylmalonate semialdehyde:NAD+ oxidoreductase, EC 1.2.1.3
   3-Oxo-2-methylpropanoate + H2O + NAD ⇌ Methylmalonate + NADH + 2 H+  (cytosol)
   Genes: cdc:CD196_2070

4. 3-methyl-2-oxobutanoate dehydrogenase, 4-Methyl-2-oxopentanoate transforming, EC 1.2.4.4
   4MOP + TPP + H+ ⇌ 3-Methyl-1-hydroxybutyl-TPP + CO2  (cytosol)
   Genes: vbs:EGM51_15505

5. 3-methyl-2-oxobutanoate dehydrogenase, 3-Methyl-2-oxopentanoate transforming, EC 1.2.4.4
   3MOP + TPP + H+ ⇌ 2-Methyl-1-hydroxybutyl-TPP + CO2  (cytosol)
   Genes: vbs:EGM51_15505

6. 3-methyl-2-oxobutanoate dehydrogenase, 2-Methyl-1-hydroxypropyl-ThPP transforming, EC 1.2.4.4
   2-Methyl-1-hydroxypropyl-TPP + Lipoamide ⇌ TPP + S-(2-Methylpropionyl)-dihydrolipoamide  (cytosol)
   Genes: vbs:EGM51_15505

7. 3-methyl-2-oxobutanoate dehydrogenase, EC 1.2.4.4
   TPP + H+ + 3-Methyl-2-oxobutanoate ⇌ CO2 + 2-Methyl-1-hydroxypropyl-TPP  (cytosol)
   Genes: vbs:EGM51_15505

Genes: vbs:EGM51_15505, psyt:DSAG12_01122, panc:E2636_18795, cdc:CD196_2070

Subsystem: Valine, leucine and isoleucine degradation